AGORA 1.03 Ruminococcus bicirculans 80/3: Glyoxylate and dicarboxylate metabolism
Organism: Ruminococcus bicirculans 80/3
3 reactions and 6 genes.

- H+ + (S)-lactaldehyde + NADH ⇌ (S)-propane-1,2-diol + NAD+ in the cytosol. lacaldehyde reductase (S-propane-1,2-diol forming) (EC 1.1.1.77), encoded by 1160721.6.peg.816.
- 2-phosphonatoglycolate(3-) + H2O → glycolate + phosphate in the cytosol. Phosphoglycolate Phosphatase (EC 3.1.3.18), encoded by 1160721.6.peg.2194 or 1160721.6.peg.706 or 1160721.6.peg.922.
- L-tartrate → H2O + Oxaloacetate in the cytosol. L(+)-tartrate dehydratase (EC 4.2.1.32), encoded by 1160721.6.peg.301 or 1160721.6.peg.100.